One subsystem of PS_utrecht_gapfilled_RCH2-TRHL-2 (NJPBioInfoProjects/bf768_final_project_psimiae_database), a genome-scale metabolic model of an organism or community that the file does not name: 4 reactions.
The model file names no subsystems; reactions are grouped by the subsystem or pathway that their identifiers have in BiGG, VMH, KEGG or MetaCyc, so a group may be only a fragment of its pathway.

1. GLUt2
   H+ [extracellular space] + L-Glutamate [extracellular space] ⇌ H+ [cytosol] + L-Glutamate [cytosol]

2. THRt2
   L-Threonine [extracellular space] + H+ [extracellular space] ⇌ L-Threonine [cytosol] + H+ [cytosol]

3. L-methionine reversible transport via proton symport
   L-Methionine [extracellular space] + H+ [extracellular space] ⇌ L-Methionine [cytosol] + H+ [cytosol]

4. 4-Aminobenzoate mitochondrial transport via diffusion
   ABEE [extracellular space] → ABEE [cytosol]

Subsystem: Transport, Mitochondrial